Shewanella_baltica_S32_bc27_testmultiplegenomes (TheMEMOLab/SalmonMicrobialGenomeAtlas_SMGA): Fatty acid synthesis
Organism: Shewanella baltica
82 reactions and 28 genes.

reaction | equation | compartment | EC | gene rule | PMID
3HAD10M12: 10-methyl-3-hydroxy-dodecanoyl-ACP hydro-lyase | 10-methyl-3-hydroxy-dodecanoyl-ACP → 10-methyl-trans-dodec-2-enoyl-ACP + H2O | cytosol | - | Shewanella_baltica_S32_bc27__testmultiplegenomes.RAST.CDS.1482 or Shewanella_baltica_S32_bc27__testmultiplegenomes.RAST.CDS.2673 | -
3HAD11M12: 11-methyl-3-hydroxy-dodecanoyl-ACP hydro-lyase | 11-methyl-3-hydroxy-dodecanoyl-ACP → 11-methyl-trans-dodec-2-enoyl-ACP + H2O | cytosol | - | Shewanella_baltica_S32_bc27__testmultiplegenomes.RAST.CDS.2673 or Shewanella_baltica_S32_bc27__testmultiplegenomes.RAST.CDS.1482 | -
3HAD121: 3-hydroxyacyl-[acyl-carrier-protein] dehydratase (n-C12:1) | (R)-3-hydroxy-cis-dodec-5-enoyl-[acyl-carrier protein] → H2O + trans-3-cis-5-dodecenoyl-[acyl-carrier protein] | cytosol | 4.2.1.61 | Shewanella_baltica_S32_bc27__testmultiplegenomes.RAST.CDS.2673 or Shewanella_baltica_S32_bc27__testmultiplegenomes.RAST.CDS.1482 | -
3HAD12M14: 12-methyl-3-hydroxy-tetra-decanoyl-ACP hydro-lyase | 12-methyl-3-hydroxy-tetra-decanoyl-ACP → 12-methyl-trans-tetra-dec-2-enoyl-ACP + H2O | cytosol | - | Shewanella_baltica_S32_bc27__testmultiplegenomes.RAST.CDS.2673 | -
3HAD13M14: 13-methyl-3-hydroxy-tetra-decanoyl-ACP hydro-lyase | 13-methyl-3-hydroxy-tetra-decanoyl-ACP → 13-methyl-trans-tetra-dec-2-enoyl-ACP + H2O | cytosol | - | Shewanella_baltica_S32_bc27__testmultiplegenomes.RAST.CDS.2673 | -
3HAD141: 3-hydroxyacyl-[acyl-carrier-protein] dehydratase (n-C14:1) | (R)-3-hydroxy-cis-myristol-7-eoyl-[acyl-carrier protein] → H2O + trans-3-cis-7-myristoleoyl-[acyl-carrier protein] | cytosol | 4.2.1.61 | Shewanella_baltica_S32_bc27__testmultiplegenomes.RAST.CDS.1482 or Shewanella_baltica_S32_bc27__testmultiplegenomes.RAST.CDS.2673 | -
3HAD14M16: 14-methyl-3-hydroxy-hexa-decanoyl-ACP hydro-lyase | 14-methyl-3-hydroxy-hexa-decanoyl-ACP → 14-methyl-trans-hexa-dec-2-enoyl-ACP + H2O | cytosol | - | Shewanella_baltica_S32_bc27__testmultiplegenomes.RAST.CDS.1482 or Shewanella_baltica_S32_bc27__testmultiplegenomes.RAST.CDS.2673 | -
3HAD15M16: 15-methyl-3-hydroxy-hexa-decanoyl-ACP hydro-lyase | 15-methyl-3-hydroxy-hexa-decanoyl-ACP → 15-methyl-trans-hexa-dec-2-enoyl-ACP + H2O | cytosol | - | Shewanella_baltica_S32_bc27__testmultiplegenomes.RAST.CDS.2673 or Shewanella_baltica_S32_bc27__testmultiplegenomes.RAST.CDS.1482 | -
3HAD161: 3-hydroxyacyl-[acyl-carrier-protein] dehydratase (n-C16:1) | (R)-3-hydroxy-cis-palm-9-eoyl-[acyl-carrier protein] → H2O + trans-3-cis-9-palmitoleoyl-[acyl-carrier protein] | cytosol | 4.2.1.61 | Shewanella_baltica_S32_bc27__testmultiplegenomes.RAST.CDS.2673 | -
3HAD181: 3-hydroxyacyl-[acyl-carrier-protein] dehydratase (n-C18:1) | (R)-3-hydroxy-cis-vacc-11-enoyl-[acyl-carrier protein] → H2O + trans-3-cis-11-vacceoyl-[acyl-carrier protein] | cytosol | 4.2.1.61 | Shewanella_baltica_S32_bc27__testmultiplegenomes.RAST.CDS.2673 | -
3HAD4M6: 4-methyl-3-hydroxy-hexanoyl-ACP hydro-lyase | 4-methyl-3-hydroxy-hexanoyl-ACP → 4-methyl-trans-hex-2-enoyl-ACP + H2O | cytosol | - | Shewanella_baltica_S32_bc27__testmultiplegenomes.RAST.CDS.1482 or Shewanella_baltica_S32_bc27__testmultiplegenomes.RAST.CDS.2673 | -
3HAD5M6: 5-methyl-3-hydroxy-hexanoyl-ACP hydro-lyase | 5-methyl-3-hydroxy-hexanoyl-ACP → 5-methyl-trans-hex-2-enoyl-ACP + H2O | cytosol | - | Shewanella_baltica_S32_bc27__testmultiplegenomes.RAST.CDS.1482 or Shewanella_baltica_S32_bc27__testmultiplegenomes.RAST.CDS.2673 | -
3HAD6M8: 6-methyl-3-hydroxy-octanoyl-ACP hydro-lyase | 6-methyl-3-hydroxy-octanoyl-ACP → 6-methyl-trans-oct-2-enoyl-ACP + H2O | cytosol | - | Shewanella_baltica_S32_bc27__testmultiplegenomes.RAST.CDS.2673 | -
3HAD7M8: 7-methyl-3-hydroxy-octanoyl-ACP hydro-lyase | 7-methyl-3-hydroxy-octanoyl-ACP → 7-methyl-trans-oct-2-enoyl-ACP + H2O | cytosol | - | Shewanella_baltica_S32_bc27__testmultiplegenomes.RAST.CDS.1482 or Shewanella_baltica_S32_bc27__testmultiplegenomes.RAST.CDS.2673 | -
3HAD8M10: 8-methyl-3-hydroxy-decanoyl-ACP hydro-lyase | 8-methyl-3-hydroxy-decanoyl-ACP → 8-methyl-trans-dec-2-enoyl-ACP + H2O | cytosol | - | Shewanella_baltica_S32_bc27__testmultiplegenomes.RAST.CDS.2673 | -
3HAD9M10: 9-methyl-3-hydroxy-decanoyl-ACP hydro-lyase | 9-methyl-3-hydroxy-decanoyl-ACP → 9-methyl-trans-dec-2-enoyl-ACP + H2O | cytosol | - | Shewanella_baltica_S32_bc27__testmultiplegenomes.RAST.CDS.2673 | -
3OAR100: 3-oxoacyl-[acyl-carrier-protein] reductase (n-C10:0) | 3-Oxodecanoyl-[acyl-carrier protein] + H+ + NADPH ⇌ (R)-3-Hydroxydecanoyl-[acyl-carrier protein] + NADP+ | cytosol | 1.1.1.100, 2.3.1.-, 2.3.1.85 | Shewanella_baltica_S32_bc27__testmultiplegenomes.RAST.CDS.349 or Shewanella_baltica_S32_bc27__testmultiplegenomes.RAST.CDS.1736 | -
3HAD100: 3-hydroxyacyl-[acyl-carrier-protein] dehydratase (n-C10:0) | (R)-3-Hydroxydecanoyl-[acyl-carrier protein] → H2O + trans-Dec-2-enoyl-[acyl-carrier protein] | cytosol | 2.3.1.-, 2.3.1.85, 2.3.1.86 | Shewanella_baltica_S32_bc27__testmultiplegenomes.RAST.CDS.2673 | -
EAR100x: enoyl-[acyl-carrier-protein] reductase (NADH) (n-C10:0) | H+ + NADH + trans-Dec-2-enoyl-[acyl-carrier protein] → Decanoyl-ACP (n-C10:0ACP) + NAD+ | cytosol | 2.3.1.- | Shewanella_baltica_S32_bc27__testmultiplegenomes.RAST.CDS.1635 | -
3OAS120: 3-oxoacyl-[acyl-carrier-protein] synthase (n-C12:0) | Decanoyl-ACP (n-C10:0ACP) + H+ + Malonyl-[acyl-carrier protein] → 3-Oxododecanoyl-[acyl-carrier protein] + acyl carrier protein + CO2 | cytosol | 2.3.1.86 | Shewanella_baltica_S32_bc27__testmultiplegenomes.RAST.CDS.2783 or Shewanella_baltica_S32_bc27__testmultiplegenomes.RAST.CDS.2869 or Shewanella_baltica_S32_bc27__testmultiplegenomes.RAST.CDS.1738 or Shewanella_baltica_S32_bc27__testmultiplegenomes.RAST.CDS.351 or Shewanella_baltica_S32_bc27__testmultiplegenomes.RAST.CDS.365 | -
3OAR120: 3-oxoacyl-[acyl-carrier-protein] reductase (n-C12:0) | 3-Oxododecanoyl-[acyl-carrier protein] + H+ + NADPH ⇌ (R)-3-Hydroxydodecanoyl-[acyl-carrier protein] + NADP+ | cytosol | 1.1.1.100, 2.3.1.-, 2.3.1.85 | Shewanella_baltica_S32_bc27__testmultiplegenomes.RAST.CDS.1736 | -
3HAD120: 3-hydroxyacyl-[acyl-carrier-protein] dehydratase (n-C12:0) | (R)-3-Hydroxydodecanoyl-[acyl-carrier protein] → H2O + trans-Dodec-2-enoyl-[acyl-carrier protein] | cytosol | 2.3.1.-, 2.3.1.85, 2.3.1.86 | Shewanella_baltica_S32_bc27__testmultiplegenomes.RAST.CDS.1482 or Shewanella_baltica_S32_bc27__testmultiplegenomes.RAST.CDS.2673 | -
EAR120x: enoyl-[acyl-carrier-protein] reductase (NADH) (n-C12:0) | H+ + NADH + trans-Dodec-2-enoyl-[acyl-carrier protein] → Dodecanoyl-ACP (n-C12:0ACP) + NAD+ | cytosol | 2.3.1.- | Shewanella_baltica_S32_bc27__testmultiplegenomes.RAST.CDS.1635 | -
3OAS140: 3-oxoacyl-[acyl-carrier-protein] synthase (n-C14:0) | Dodecanoyl-ACP (n-C12:0ACP) + H+ + Malonyl-[acyl-carrier protein] → 3-Oxotetradecanoyl-[acyl-carrier protein] + acyl carrier protein + CO2 | cytosol | 2.3.1.86 | Shewanella_baltica_S32_bc27__testmultiplegenomes.RAST.CDS.2783 or Shewanella_baltica_S32_bc27__testmultiplegenomes.RAST.CDS.2869 or Shewanella_baltica_S32_bc27__testmultiplegenomes.RAST.CDS.1738 or Shewanella_baltica_S32_bc27__testmultiplegenomes.RAST.CDS.351 or Shewanella_baltica_S32_bc27__testmultiplegenomes.RAST.CDS.365 | -
3OAR140: 3-oxoacyl-[acyl-carrier-protein] reductase (n-C14:0) | 3-Oxotetradecanoyl-[acyl-carrier protein] + H+ + NADPH ⇌ (R)-3-Hydroxytetradecanoyl-[acyl-carrier protein] + NADP+ | cytosol | 1.1.1.100, 2.3.1.-, 2.3.1.85 | Shewanella_baltica_S32_bc27__testmultiplegenomes.RAST.CDS.1736 | -
3HAD140: 3-hydroxyacyl-[acyl-carrier-protein] dehydratase (n-C14:0) | (R)-3-Hydroxytetradecanoyl-[acyl-carrier protein] → H2O + trans-Tetradec-2-enoyl-[acyl-carrier protein] | cytosol | 2.3.1.-, 2.3.1.85, 2.3.1.86 | Shewanella_baltica_S32_bc27__testmultiplegenomes.RAST.CDS.2673 | -
EAR140x: enoyl-[acyl-carrier-protein] reductase (NADH) (n-C14:0) | H+ + NADH + trans-Tetradec-2-enoyl-[acyl-carrier protein] → Myristoyl-ACP (n-C14:0ACP) + NAD+ | cytosol | 2.3.1.- | Shewanella_baltica_S32_bc27__testmultiplegenomes.RAST.CDS.1635 | -
3OAS160: 3-oxoacyl-[acyl-carrier-protein] synthase (n-C16:0) | H+ + Malonyl-[acyl-carrier protein] + Myristoyl-ACP (n-C14:0ACP) → 3-Oxohexadecanoyl-[acyl-carrier protein] + acyl carrier protein + CO2 | cytosol | 2.3.1.86 | Shewanella_baltica_S32_bc27__testmultiplegenomes.RAST.CDS.2783 or Shewanella_baltica_S32_bc27__testmultiplegenomes.RAST.CDS.2869 or Shewanella_baltica_S32_bc27__testmultiplegenomes.RAST.CDS.348 or Shewanella_baltica_S32_bc27__testmultiplegenomes.RAST.CDS.1738 or Shewanella_baltica_S32_bc27__testmultiplegenomes.RAST.CDS.351 or Shewanella_baltica_S32_bc27__testmultiplegenomes.RAST.CDS.365 | -
3OAR160: 3-oxoacyl-[acyl-carrier-protein] reductase (n-C16:0) | 3-Oxohexadecanoyl-[acyl-carrier protein] + H+ + NADPH ⇌ R-3-hydroxypalmitoyl-[acyl-carrier protein] + NADP+ | cytosol | 1.1.1.100, 2.3.1.-, 2.3.1.85 | Shewanella_baltica_S32_bc27__testmultiplegenomes.RAST.CDS.349 or Shewanella_baltica_S32_bc27__testmultiplegenomes.RAST.CDS.1736 | -
3HAD160: 3-hydroxyacyl-[acyl-carrier-protein] dehydratase (n-C16:0) | R-3-hydroxypalmitoyl-[acyl-carrier protein] → H2O + trans-Hexadec-2-enoyl-[acyl-carrier protein] | cytosol | 2.3.1.-, 2.3.1.85, 2.3.1.86 | Shewanella_baltica_S32_bc27__testmultiplegenomes.RAST.CDS.1482 or Shewanella_baltica_S32_bc27__testmultiplegenomes.RAST.CDS.2673 | -
EAR160x: enoyl-[acyl-carrier-protein] reductase (NADH) (n-C16:0) | H+ + NADH + trans-Hexadec-2-enoyl-[acyl-carrier protein] → NAD+ + Palmitoyl-ACP (n-C16:0ACP) | cytosol | 1.3.1.9 | Shewanella_baltica_S32_bc27__testmultiplegenomes.RAST.CDS.1635 | -
3OAS180: 3-oxoacyl-[acyl-carrier-protein] synthase (n-C18:0) | H+ + Malonyl-[acyl-carrier protein] + Palmitoyl-ACP (n-C16:0ACP) → 3-Oxooctadecanoyl-[acyl-carrier protein] + acyl carrier protein + CO2 | cytosol | 2.3.1.41 | Shewanella_baltica_S32_bc27__testmultiplegenomes.RAST.CDS.2783 or Shewanella_baltica_S32_bc27__testmultiplegenomes.RAST.CDS.2869 or Shewanella_baltica_S32_bc27__testmultiplegenomes.RAST.CDS.1738 or Shewanella_baltica_S32_bc27__testmultiplegenomes.RAST.CDS.351 or Shewanella_baltica_S32_bc27__testmultiplegenomes.RAST.CDS.365 | -
3OAR180: 3-oxoacyl-[acyl-carrier-protein] reductase (n-C18:0) | 3-Oxooctadecanoyl-[acyl-carrier protein] + H+ + NADPH ⇌ (R)-3-Hydroxyoctadecanoyl-[acyl-carrier protein] + NADP+ | cytosol | 1.1.1.100 | Shewanella_baltica_S32_bc27__testmultiplegenomes.RAST.CDS.1736 | -
3HAD180: 3-hydroxyacyl-[acyl-carrier-protein] dehydratase (n-C18:0) | (R)-3-Hydroxyoctadecanoyl-[acyl-carrier protein] → H2O + trans-octadec-2-enoyl-[acyl-carrier protein] | cytosol | 2.3.1.-, 4.2.1.-, 4.2.1.61 | Shewanella_baltica_S32_bc27__testmultiplegenomes.RAST.CDS.1482 | -
AACPS2: acyl-[acyl-carrier-protein] synthetase  (n-C14:1) | acyl carrier protein + ATP + tetradecenoate (n-C14:1) → AMP + Diphosphate + cis-tetradec-7-enoyl-[acyl-carrier protein] (n-C14:1) | cytosol | 6.2.1.20 | Shewanella_baltica_S32_bc27__testmultiplegenomes.RAST.CDS.362 or Shewanella_baltica_S32_bc27__testmultiplegenomes.RAST.CDS.363 or Shewanella_baltica_S32_bc27__testmultiplegenomes.RAST.CDS.1737 | -
AACPS3: acyl-[acyl-carrier-protein] synthetase  (n-C16:0) | acyl carrier protein + ATP + Hexadecanoate (n-C16:0) → AMP + Palmitoyl-ACP (n-C16:0ACP) + Diphosphate | cytosol | 6.2.1.20 | Shewanella_baltica_S32_bc27__testmultiplegenomes.RAST.CDS.185 | -
AACPS4: acyl-[acyl-carrier-protein] synthetase  (n-C16:1) | acyl carrier protein + ATP + Hexadecenoate (n-C16:1) → AMP + cis-hexadec-9-enoyl-[acyl-carrier protein] (n-C16:1) + Diphosphate | cytosol | - | Shewanella_baltica_S32_bc27__testmultiplegenomes.RAST.CDS.185 or (Shewanella_baltica_S32_bc27__testmultiplegenomes.RAST.CDS.1737 or Shewanella_baltica_S32_bc27__testmultiplegenomes.RAST.CDS.362 or Shewanella_baltica_S32_bc27__testmultiplegenomes.RAST.CDS.363) | -
AACPS7: acyl-[acyl-carrier-protein] synthetase  (n-C12:0) | acyl carrier protein + ATP + laurate → AMP + Dodecanoyl-ACP (n-C12:0ACP) + Diphosphate | cytosol | 6.2.1. | (Shewanella_baltica_S32_bc27__testmultiplegenomes.RAST.CDS.362 or Shewanella_baltica_S32_bc27__testmultiplegenomes.RAST.CDS.363 or Shewanella_baltica_S32_bc27__testmultiplegenomes.RAST.CDS.1737) or Shewanella_baltica_S32_bc27__testmultiplegenomes.RAST.CDS.185 | -
AACPS8: acyl-[acyl-carrier-protein] synthetase  (n-C10:0) | acyl carrier protein + ATP + Decanoate (n-C10:0) → AMP + Decanoyl-ACP (n-C10:0ACP) + Diphosphate | cytosol | 6.2.1.20 | Shewanella_baltica_S32_bc27__testmultiplegenomes.RAST.CDS.185 or (Shewanella_baltica_S32_bc27__testmultiplegenomes.RAST.CDS.1737 or Shewanella_baltica_S32_bc27__testmultiplegenomes.RAST.CDS.362 or Shewanella_baltica_S32_bc27__testmultiplegenomes.RAST.CDS.363) | -
AACPS9: acyl-[acyl-carrier-protein] synthetase  (n-C8:0) | acyl carrier protein + ATP + octanoate (n-C8:0) → AMP + Octanoyl-ACP (n-C8:0ACP) + Diphosphate | cytosol | 6.2.1. | Shewanella_baltica_S32_bc27__testmultiplegenomes.RAST.CDS.185 | -
ACOAD2f: acyl-CoA dehydrogenase (hexanoyl-CoA) | FAD + Hexanoyl-CoA (n-C6:0CoA) ⇌ FADH2 + trans-Hex-2-enoyl-CoA | cytosol | 1.3.99.3 | Shewanella_baltica_S32_bc27__testmultiplegenomes.RAST.CDS.2106 or Shewanella_baltica_S32_bc27__testmultiplegenomes.RAST.CDS.2038 or Shewanella_baltica_S32_bc27__testmultiplegenomes.RAST.CDS.2365 | -
ECOAH2: 3-hydroxyacyl-CoA dehydratase (3-hydroxyhexanoyl-CoA) | (S)-3-Hydroxyhexanoyl-CoA ⇌ H2O + trans-Hex-2-enoyl-CoA | cytosol | 4.2.1.17, 4.2.1.74 | Shewanella_baltica_S32_bc27__testmultiplegenomes.RAST.CDS.1522 or (Shewanella_baltica_S32_bc27__testmultiplegenomes.RAST.CDS.563 or Shewanella_baltica_S32_bc27__testmultiplegenomes.RAST.CDS.757 or Shewanella_baltica_S32_bc27__testmultiplegenomes.RAST.CDS.2887 or Shewanella_baltica_S32_bc27__testmultiplegenomes.RAST.CDS.22) | -
ACOAD3f: acyl-CoA dehydrogenase (octanoyl-CoA) | FAD + Octanoyl-CoA (n-C8:0CoA) ⇌ FADH2 + trans-Oct-2-enoyl-CoA | cytosol | 1.3.3.6, 1.3.8.7, 1.3.8.8 | Shewanella_baltica_S32_bc27__testmultiplegenomes.RAST.CDS.2106 or Shewanella_baltica_S32_bc27__testmultiplegenomes.RAST.CDS.2038 | -
ECOAH3: 3-hydroxyacyl-CoA dehydratase (3-hydroxyoctanoyl-CoA) | (S)-3-Hydroxyoctanoyl-CoA ⇌ H2O + trans-Oct-2-enoyl-CoA | cytosol | 4.2.1.17, 4.2.1.74 | (Shewanella_baltica_S32_bc27__testmultiplegenomes.RAST.CDS.22 or Shewanella_baltica_S32_bc27__testmultiplegenomes.RAST.CDS.2887 or Shewanella_baltica_S32_bc27__testmultiplegenomes.RAST.CDS.757 or Shewanella_baltica_S32_bc27__testmultiplegenomes.RAST.CDS.563) or Shewanella_baltica_S32_bc27__testmultiplegenomes.RAST.CDS.1522 | -
ACOAD4f: acyl-CoA dehydrogenase (decanoyl-CoA) | Decanoyl-CoA (n-C10:0CoA) + FAD ⇌ trans-Dec-2-enoyl-CoA + FADH2 | cytosol | 1.3.99.3 | Shewanella_baltica_S32_bc27__testmultiplegenomes.RAST.CDS.2106 or Shewanella_baltica_S32_bc27__testmultiplegenomes.RAST.CDS.2038 | -
ECOAH4: 3-hydroxyacyl-CoA dehydratase (3-hydroxydecanoyl-CoA) | (S)-3-Hydroxydecanoyl-CoA ⇌ trans-Dec-2-enoyl-CoA + H2O | cytosol | 4.2.1.17, 4.2.1.74 | (Shewanella_baltica_S32_bc27__testmultiplegenomes.RAST.CDS.2887 or Shewanella_baltica_S32_bc27__testmultiplegenomes.RAST.CDS.22 or Shewanella_baltica_S32_bc27__testmultiplegenomes.RAST.CDS.563 or Shewanella_baltica_S32_bc27__testmultiplegenomes.RAST.CDS.757) or Shewanella_baltica_S32_bc27__testmultiplegenomes.RAST.CDS.1522 | -
ACOAD5f: acyl-CoA dehydrogenase (dodecanoyl-CoA) | Dodecanoyl-CoA (n-C12:0CoA) + FAD ⇌ trans-Dodec-2-enoyl-CoA + FADH2 | cytosol | 1.3.3.6, 1.3.8.7, 1.3.8.8 | Shewanella_baltica_S32_bc27__testmultiplegenomes.RAST.CDS.2106 | -
ECOAH5: 3-hydroxyacyl-CoA dehydratase (3-hydroxydodecanoyl-CoA) | (S)-3-Hydroxydodecanoyl-CoA ⇌ trans-Dodec-2-enoyl-CoA + H2O | cytosol | 4.2.1.17, 4.2.1.74 | (Shewanella_baltica_S32_bc27__testmultiplegenomes.RAST.CDS.22 or Shewanella_baltica_S32_bc27__testmultiplegenomes.RAST.CDS.2887 or Shewanella_baltica_S32_bc27__testmultiplegenomes.RAST.CDS.757 or Shewanella_baltica_S32_bc27__testmultiplegenomes.RAST.CDS.563) or Shewanella_baltica_S32_bc27__testmultiplegenomes.RAST.CDS.1522 | -
ECOAH12: 3-hydroxyacyl-CoA dehydratase (3-hydroxyisobutyryl-CoA) | 2-Methylprop-2-enoyl-CoA + H2O → (S)-3-Hydroxyisobutyryl-CoA | cytosol | 4.2.1.17 | Shewanella_baltica_S32_bc27__testmultiplegenomes.RAST.CDS.563 or Shewanella_baltica_S32_bc27__testmultiplegenomes.RAST.CDS.757 or Shewanella_baltica_S32_bc27__testmultiplegenomes.RAST.CDS.2887 or Shewanella_baltica_S32_bc27__testmultiplegenomes.RAST.CDS.22 | -
ECOAH6: 3-hydroxyacyl-CoA dehydratase (3-hydroxytetradecanoyl-CoA) | (S)-3-Hydroxytetradecanoyl-CoA ⇌ H2O + trans-Tetradec-2-enoyl-CoA | cytosol | 4.2.1.17, 4.2.1.74 | (Shewanella_baltica_S32_bc27__testmultiplegenomes.RAST.CDS.2887 or Shewanella_baltica_S32_bc27__testmultiplegenomes.RAST.CDS.22 or Shewanella_baltica_S32_bc27__testmultiplegenomes.RAST.CDS.563 or Shewanella_baltica_S32_bc27__testmultiplegenomes.RAST.CDS.757) or Shewanella_baltica_S32_bc27__testmultiplegenomes.RAST.CDS.1522 | -
ACOAD6f: acyl-CoA dehydrogenase (tetradecanoyl-CoA) | FAD + Tetradecanoyl-CoA (n-C14:0CoA) ⇌ FADH2 + trans-Tetradec-2-enoyl-CoA | cytosol | 1.3.3.6, 1.3.8.7, 1.3.8.8 | Shewanella_baltica_S32_bc27__testmultiplegenomes.RAST.CDS.2106 or Shewanella_baltica_S32_bc27__testmultiplegenomes.RAST.CDS.2038 | -
ECOAH7: 3-hydroxyacyl-CoA dehydratase (3-hydroxyhexadecanoyl-CoA) | (S)-3-Hydroxyhexadecanoyl-CoA ⇌ H2O + trans-Hexadec-2-enoyl-CoA | cytosol | 4.2.1.17, 4.2.1.74 | (Shewanella_baltica_S32_bc27__testmultiplegenomes.RAST.CDS.563 or Shewanella_baltica_S32_bc27__testmultiplegenomes.RAST.CDS.757 or Shewanella_baltica_S32_bc27__testmultiplegenomes.RAST.CDS.2887 or Shewanella_baltica_S32_bc27__testmultiplegenomes.RAST.CDS.22) or Shewanella_baltica_S32_bc27__testmultiplegenomes.RAST.CDS.1522 | -
ACOAD7f: acyl-CoA dehydrogenase (hexadecanoyl-CoA) | FAD + Palmitoyl-CoA (n-C16:0CoA) ⇌ FADH2 + trans-Hexadec-2-enoyl-CoA | cytosol | 1.3.3.6, 1.3.8.7, 1.3.8.8 | Shewanella_baltica_S32_bc27__testmultiplegenomes.RAST.CDS.2106 or Shewanella_baltica_S32_bc27__testmultiplegenomes.RAST.CDS.2038 | -
ECOAH9: 2-Methylprop-2-enoyl-CoA (2-Methylbut-2-enoyl-CoA) | 2-methylcrotonoyl-CoA(4-) + H2O ⇌ (2S,3S)-3-hydroxy-2-methylbutanoyl-CoA(4-) | cytosol | - | Shewanella_baltica_S32_bc27__testmultiplegenomes.RAST.CDS.2887 or Shewanella_baltica_S32_bc27__testmultiplegenomes.RAST.CDS.22 or Shewanella_baltica_S32_bc27__testmultiplegenomes.RAST.CDS.563 or Shewanella_baltica_S32_bc27__testmultiplegenomes.RAST.CDS.757 | -
HACD9: 3-hydroxyacyl-CoA dehydrogenase (2-Methylacetoacetyl-CoA) | (2S,3S)-3-hydroxy-2-methylbutanoyl-CoA(4-) + NAD+ ⇌ 2-methylacetoacetyl-CoA(4-) + H+ + NADH | cytosol | 1.1.1.178, 1.1.1.35 | Shewanella_baltica_S32_bc27__testmultiplegenomes.RAST.CDS.22 or Shewanella_baltica_S32_bc27__testmultiplegenomes.RAST.CDS.2887 | -
FACOAL140i: Fatty-Acid- Coenzyme A Ligase (Tetradecanoate) | ATP + CoA + tetradecanoate (n-C14:0) → AMP + Diphosphate + Tetradecanoyl-CoA (n-C14:0CoA) | cytosol | - | Shewanella_baltica_S32_bc27__testmultiplegenomes.RAST.CDS.1897 or Shewanella_baltica_S32_bc27__testmultiplegenomes.RAST.CDS.82 or Shewanella_baltica_S32_bc27__testmultiplegenomes.RAST.CDS.2718 or Shewanella_baltica_S32_bc27__testmultiplegenomes.RAST.CDS.372 or Shewanella_baltica_S32_bc27__testmultiplegenomes.RAST.CDS.1019 | -
FACOAL160i: C160 Fatty Acid Activation | ATP + CoA + Hexadecanoate (n-C16:0) → AMP + Palmitoyl-CoA (n-C16:0CoA) + Diphosphate | cytosol | - | Shewanella_baltica_S32_bc27__testmultiplegenomes.RAST.CDS.1897 or Shewanella_baltica_S32_bc27__testmultiplegenomes.RAST.CDS.82 or Shewanella_baltica_S32_bc27__testmultiplegenomes.RAST.CDS.2718 or Shewanella_baltica_S32_bc27__testmultiplegenomes.RAST.CDS.1019 or Shewanella_baltica_S32_bc27__testmultiplegenomes.RAST.CDS.372 | -
FACOAL161: Fatty-Acid- Coenzyme A Ligase (Hexadecenoate) | ATP + CoA + Hexadecenoate (n-C16:1) ⇌ AMP + Hexadecenoyl-CoA (n-C16:1CoA) + Diphosphate | cytosol | - | Shewanella_baltica_S32_bc27__testmultiplegenomes.RAST.CDS.82 or Shewanella_baltica_S32_bc27__testmultiplegenomes.RAST.CDS.1897 or Shewanella_baltica_S32_bc27__testmultiplegenomes.RAST.CDS.2718 or Shewanella_baltica_S32_bc27__testmultiplegenomes.RAST.CDS.372 or Shewanella_baltica_S32_bc27__testmultiplegenomes.RAST.CDS.1019 | -
FACOAL180i: C180 Fatty Acid Activation | ATP + CoA + octadecanoate (n-C18:0) → AMP + Diphosphate + Stearoyl-CoA (n-C18:0CoA) | cytosol | - | Shewanella_baltica_S32_bc27__testmultiplegenomes.RAST.CDS.1019 or Shewanella_baltica_S32_bc27__testmultiplegenomes.RAST.CDS.372 or Shewanella_baltica_S32_bc27__testmultiplegenomes.RAST.CDS.1897 or Shewanella_baltica_S32_bc27__testmultiplegenomes.RAST.CDS.82 or Shewanella_baltica_S32_bc27__testmultiplegenomes.RAST.CDS.2718 | -
FACOAL181i: C181 Fatty Acid Activation | ATP + CoA + octadecenoate (n-C18:1) → AMP + Octadecenoyl-CoA (n-C18:1CoA) + Diphosphate | cytosol | - | Shewanella_baltica_S32_bc27__testmultiplegenomes.RAST.CDS.1897 or Shewanella_baltica_S32_bc27__testmultiplegenomes.RAST.CDS.82 or Shewanella_baltica_S32_bc27__testmultiplegenomes.RAST.CDS.2718 or Shewanella_baltica_S32_bc27__testmultiplegenomes.RAST.CDS.372 or Shewanella_baltica_S32_bc27__testmultiplegenomes.RAST.CDS.1019 | -
FACOALAI15: fatty-acid--CoA ligase (ANTEISO15) | ATP + CoA + Fatty acid (Anteiso-C15:0) ⇌ fa4coa,Anteiso-C15:0 CoA Anteisopentadecanoyl-CoA + AMP + Diphosphate | cytosol | - | Shewanella_baltica_S32_bc27__testmultiplegenomes.RAST.CDS.1897 or Shewanella_baltica_S32_bc27__testmultiplegenomes.RAST.CDS.82 or Shewanella_baltica_S32_bc27__testmultiplegenomes.RAST.CDS.2718 or Shewanella_baltica_S32_bc27__testmultiplegenomes.RAST.CDS.372 or Shewanella_baltica_S32_bc27__testmultiplegenomes.RAST.CDS.1019 | -
FACOALAI17: fatty-acid--CoA ligase (ANTEISO17) | ATP + CoA + Fatty acid (Anteiso-C17:0) ⇌ fa12coa,Anteiso-C17:0 CoA Anteisoheptadecanoyl-CoA + AMP + Diphosphate | cytosol | - | Shewanella_baltica_S32_bc27__testmultiplegenomes.RAST.CDS.1897 or Shewanella_baltica_S32_bc27__testmultiplegenomes.RAST.CDS.82 or Shewanella_baltica_S32_bc27__testmultiplegenomes.RAST.CDS.2718 or Shewanella_baltica_S32_bc27__testmultiplegenomes.RAST.CDS.372 or Shewanella_baltica_S32_bc27__testmultiplegenomes.RAST.CDS.1019 | -
FACOALI14: fatty-acid--CoA ligase (ISO14) | ATP + CoA + Fatty acid (Iso-C14:0) ⇌ AMP + fa1coa,Iso-C14:0 CoA Isotetradecanoyl-CoA + Diphosphate | cytosol | - | Shewanella_baltica_S32_bc27__testmultiplegenomes.RAST.CDS.2718 or Shewanella_baltica_S32_bc27__testmultiplegenomes.RAST.CDS.1897 or Shewanella_baltica_S32_bc27__testmultiplegenomes.RAST.CDS.82 or Shewanella_baltica_S32_bc27__testmultiplegenomes.RAST.CDS.372 or Shewanella_baltica_S32_bc27__testmultiplegenomes.RAST.CDS.1019 | -
FACOALI15: fatty-acid--CoA ligase (ISO15) | ATP + CoA + Fatty acid (Iso-C15:0) ⇌ AMP + fa3coa,Iso-C15:0 CoA Isopentadecanoyl-CoA + Diphosphate | cytosol | - | Shewanella_baltica_S32_bc27__testmultiplegenomes.RAST.CDS.1019 or Shewanella_baltica_S32_bc27__testmultiplegenomes.RAST.CDS.372 or Shewanella_baltica_S32_bc27__testmultiplegenomes.RAST.CDS.2718 or Shewanella_baltica_S32_bc27__testmultiplegenomes.RAST.CDS.82 or Shewanella_baltica_S32_bc27__testmultiplegenomes.RAST.CDS.1897 | -
FACOALI16: fatty-acid--CoA ligase (ISO16) | ATP + CoA + Fatty acid (iso-C16:0) ⇌ AMP + fa6coa,Iso-C16:0 CoA Isohexadecanoyl-CoA + Diphosphate | cytosol | - | Shewanella_baltica_S32_bc27__testmultiplegenomes.RAST.CDS.2718 or Shewanella_baltica_S32_bc27__testmultiplegenomes.RAST.CDS.82 or Shewanella_baltica_S32_bc27__testmultiplegenomes.RAST.CDS.1897 or Shewanella_baltica_S32_bc27__testmultiplegenomes.RAST.CDS.372 or Shewanella_baltica_S32_bc27__testmultiplegenomes.RAST.CDS.1019 | -
FACOALI17: fatty-acid--CoA ligase (ISO17) | ATP + CoA + Fatty acid (Iso-C17:0) ⇌ AMP + fa11coa, Iso-C17:0 CoA Isoheptadecanoyl-CoA + Diphosphate | cytosol | - | Shewanella_baltica_S32_bc27__testmultiplegenomes.RAST.CDS.1019 or Shewanella_baltica_S32_bc27__testmultiplegenomes.RAST.CDS.372 or Shewanella_baltica_S32_bc27__testmultiplegenomes.RAST.CDS.1897 or Shewanella_baltica_S32_bc27__testmultiplegenomes.RAST.CDS.82 or Shewanella_baltica_S32_bc27__testmultiplegenomes.RAST.CDS.2718 | -
HACD1: 3-hydroxyacyl-CoA dehydrogenase (acetoacetyl-CoA) | Acetoacetyl-CoA + H+ + NADH ⇌ (S)-3-hydroxybutanoyl-CoA(4-) + NAD+ | cytosol | 1.1.1.35 | (Shewanella_baltica_S32_bc27__testmultiplegenomes.RAST.CDS.22 or Shewanella_baltica_S32_bc27__testmultiplegenomes.RAST.CDS.2887) or (Shewanella_baltica_S32_bc27__testmultiplegenomes.RAST.CDS.22 or Shewanella_baltica_S32_bc27__testmultiplegenomes.RAST.CDS.2887 or Shewanella_baltica_S32_bc27__testmultiplegenomes.RAST.CDS.757 or Shewanella_baltica_S32_bc27__testmultiplegenomes.RAST.CDS.563) | -
ECOAH1: 3-hydroxyacyl-CoA dehydratase (3-hydroxybutanoyl-CoA) | (S)-3-hydroxybutanoyl-CoA(4-) ⇌ crotonoyl-CoA(4-) + H2O | cytosol | 4.2.1.150, 4.2.1.17, 4.2.1.55 | (Shewanella_baltica_S32_bc27__testmultiplegenomes.RAST.CDS.22 or Shewanella_baltica_S32_bc27__testmultiplegenomes.RAST.CDS.2887 or Shewanella_baltica_S32_bc27__testmultiplegenomes.RAST.CDS.757 or Shewanella_baltica_S32_bc27__testmultiplegenomes.RAST.CDS.563) or Shewanella_baltica_S32_bc27__testmultiplegenomes.RAST.CDS.1522 | -
HACD2: 3-hydroxyacyl-CoA dehydrogenase (3-oxohexanoyl-CoA) | 3-Oxohexanoyl-CoA + H+ + NADH ⇌ (S)-3-Hydroxyhexanoyl-CoA + NAD+ | cytosol | 1.1.1.211, 1.1.1.35 | Shewanella_baltica_S32_bc27__testmultiplegenomes.RAST.CDS.22 or Shewanella_baltica_S32_bc27__testmultiplegenomes.RAST.CDS.2887 | -
HADPCOADH3: 3-hydroxyadipyl-CoA dehydrogenase (NADH) | (3S)-3-Hydroxyadipyl-CoA + NAD+ → H+ + NADH + 3-Oxoadipyl-CoA | cytosol | 1.1.1.157, 1.1.1.35 | Shewanella_baltica_S32_bc27__testmultiplegenomes.RAST.CDS.2887 or Shewanella_baltica_S32_bc27__testmultiplegenomes.RAST.CDS.22 | -
KAS14: beta-ketoacyl-ACP synthase | Acetyl-ACP + H+ + Malonyl-[acyl-carrier protein] → acyl carrier protein + Acetoacetyl-ACP + CO2 | cytosol | 2.3.1.-, 2.3.1.179, 2.3.1.180 | Shewanella_baltica_S32_bc27__testmultiplegenomes.RAST.CDS.2783 or Shewanella_baltica_S32_bc27__testmultiplegenomes.RAST.CDS.2869 or Shewanella_baltica_S32_bc27__testmultiplegenomes.RAST.CDS.348 or Shewanella_baltica_S32_bc27__testmultiplegenomes.RAST.CDS.1738 or Shewanella_baltica_S32_bc27__testmultiplegenomes.RAST.CDS.351 or Shewanella_baltica_S32_bc27__testmultiplegenomes.RAST.CDS.365 | -
3OAR40: 3-oxoacyl-[acyl-carrier-protein] reductase (n-C4:0) | Acetoacetyl-ACP + H+ + NADPH ⇌ (3R)-3-Hydroxyacyl-[acyl-carrier protein] + NADP+ | cytosol | 1.1.1.100 | Shewanella_baltica_S32_bc27__testmultiplegenomes.RAST.CDS.349 or Shewanella_baltica_S32_bc27__testmultiplegenomes.RAST.CDS.1736 | -
3HAD40: 3-hydroxyacyl-[acyl-carrier-protein] dehydratase (n-C4:0) | (3R)-3-Hydroxyacyl-[acyl-carrier protein] → But-2-enoyl-[acyl-carrier protein] + H2O | cytosol | 4.2.1.58 | Shewanella_baltica_S32_bc27__testmultiplegenomes.RAST.CDS.2673 | -
EAR40x: enoyl-[acyl-carrier-protein] reductase (NADH) (n-C4:0) | But-2-enoyl-[acyl-carrier protein] + H+ + NADH → Butyryl-ACP (n-C4:0ACP) + NAD+ | cytosol | 2.3.1.- | Shewanella_baltica_S32_bc27__testmultiplegenomes.RAST.CDS.1635 | -
3OAS60: 3-oxoacyl-[acyl-carrier-protein] synthase (n-C6:0) | Butyryl-ACP (n-C4:0ACP) + H+ + Malonyl-[acyl-carrier protein] → 3-Oxohexanoyl-[acyl-carrier protein] + acyl carrier protein + CO2 | cytosol | 2.3.1.86 | Shewanella_baltica_S32_bc27__testmultiplegenomes.RAST.CDS.2783 or Shewanella_baltica_S32_bc27__testmultiplegenomes.RAST.CDS.2869 or Shewanella_baltica_S32_bc27__testmultiplegenomes.RAST.CDS.348 or Shewanella_baltica_S32_bc27__testmultiplegenomes.RAST.CDS.1738 or Shewanella_baltica_S32_bc27__testmultiplegenomes.RAST.CDS.351 or Shewanella_baltica_S32_bc27__testmultiplegenomes.RAST.CDS.365 | -
3OAR60: 3-oxoacyl-[acyl-carrier-protein] reductase (n-C6:0) | 3-Oxohexanoyl-[acyl-carrier protein] + H+ + NADPH ⇌ (R)-3-Hydroxyhexanoyl-[acyl-carrier protein] + NADP+ | cytosol | 1.1.1.100, 2.3.1.-, 2.3.1.85 | Shewanella_baltica_S32_bc27__testmultiplegenomes.RAST.CDS.349 or Shewanella_baltica_S32_bc27__testmultiplegenomes.RAST.CDS.1736 | -
3HAD60: 3-hydroxyacyl-[acyl-carrier-protein] dehydratase (n-C6:0) | (R)-3-Hydroxyhexanoyl-[acyl-carrier protein] → H2O + trans-Hex-2-enoyl-[acyl-carrier protein] | cytosol | 2.3.1.-, 2.3.1.85, 2.3.1.86 | Shewanella_baltica_S32_bc27__testmultiplegenomes.RAST.CDS.1482 or Shewanella_baltica_S32_bc27__testmultiplegenomes.RAST.CDS.2673 | -
EAR60x: enoyl-[acyl-carrier-protein] reductase (NADH) (n-C6:0) | H+ + NADH + trans-Hex-2-enoyl-[acyl-carrier protein] → Hexanoyl-ACP (n-C6:0ACP) + NAD+ | cytosol | 2.3.1.- | Shewanella_baltica_S32_bc27__testmultiplegenomes.RAST.CDS.1635 | -
3OAS80: 3-oxoacyl-[acyl-carrier-protein] synthase (n-C8:0) | H+ + Hexanoyl-ACP (n-C6:0ACP) + Malonyl-[acyl-carrier protein] → 3-Oxooctanoyl-[acyl-carrier protein] + acyl carrier protein + CO2 | cytosol | 2.3.1.86 | Shewanella_baltica_S32_bc27__testmultiplegenomes.RAST.CDS.2783 or Shewanella_baltica_S32_bc27__testmultiplegenomes.RAST.CDS.2869 or Shewanella_baltica_S32_bc27__testmultiplegenomes.RAST.CDS.348 or Shewanella_baltica_S32_bc27__testmultiplegenomes.RAST.CDS.1738 or Shewanella_baltica_S32_bc27__testmultiplegenomes.RAST.CDS.351 or Shewanella_baltica_S32_bc27__testmultiplegenomes.RAST.CDS.365 | -
3OAR80: 3-oxoacyl-[acyl-carrier-protein] reductase (n-C8:0) | 3-Oxooctanoyl-[acyl-carrier protein] + H+ + NADPH ⇌ (R)-3-Hydroxyoctanoyl-[acyl-carrier protein] + NADP+ | cytosol | 1.1.1.100, 2.3.1.-, 2.3.1.85 | Shewanella_baltica_S32_bc27__testmultiplegenomes.RAST.CDS.349 or Shewanella_baltica_S32_bc27__testmultiplegenomes.RAST.CDS.1736 | -
3HAD80: 3-hydroxyacyl-[acyl-carrier-protein] dehydratase (n-C8:0) | (R)-3-Hydroxyoctanoyl-[acyl-carrier protein] → H2O + trans-Oct-2-enoyl-[acyl-carrier protein] | cytosol | 2.3.1.-, 2.3.1.85, 2.3.1.86 | Shewanella_baltica_S32_bc27__testmultiplegenomes.RAST.CDS.1482 or Shewanella_baltica_S32_bc27__testmultiplegenomes.RAST.CDS.2673 | -
EAR80x: enoyl-[acyl-carrier-protein] reductase (NADH) (n-C8:0) | H+ + NADH + trans-Oct-2-enoyl-[acyl-carrier protein] → NAD+ + Octanoyl-ACP (n-C8:0ACP) | cytosol | 2.3.1.- | Shewanella_baltica_S32_bc27__testmultiplegenomes.RAST.CDS.1635 | -

Genes: Shewanella_baltica_S32_bc27__testmultiplegenomes.RAST.CDS.2673, Shewanella_baltica_S32_bc27__testmultiplegenomes.RAST.CDS.1482, Shewanella_baltica_S32_bc27__testmultiplegenomes.RAST.CDS.349, Shewanella_baltica_S32_bc27__testmultiplegenomes.RAST.CDS.1736, Shewanella_baltica_S32_bc27__testmultiplegenomes.RAST.CDS.2783, Shewanella_baltica_S32_bc27__testmultiplegenomes.RAST.CDS.2869, Shewanella_baltica_S32_bc27__testmultiplegenomes.RAST.CDS.1738, Shewanella_baltica_S32_bc27__testmultiplegenomes.RAST.CDS.351, Shewanella_baltica_S32_bc27__testmultiplegenomes.RAST.CDS.365, Shewanella_baltica_S32_bc27__testmultiplegenomes.RAST.CDS.348, Shewanella_baltica_S32_bc27__testmultiplegenomes.RAST.CDS.362, Shewanella_baltica_S32_bc27__testmultiplegenomes.RAST.CDS.363, Shewanella_baltica_S32_bc27__testmultiplegenomes.RAST.CDS.1737, Shewanella_baltica_S32_bc27__testmultiplegenomes.RAST.CDS.185, Shewanella_baltica_S32_bc27__testmultiplegenomes.RAST.CDS.2106, Shewanella_baltica_S32_bc27__testmultiplegenomes.RAST.CDS.2038, Shewanella_baltica_S32_bc27__testmultiplegenomes.RAST.CDS.2365, Shewanella_baltica_S32_bc27__testmultiplegenomes.RAST.CDS.1635, Shewanella_baltica_S32_bc27__testmultiplegenomes.RAST.CDS.22, Shewanella_baltica_S32_bc27__testmultiplegenomes.RAST.CDS.2887, Shewanella_baltica_S32_bc27__testmultiplegenomes.RAST.CDS.757, Shewanella_baltica_S32_bc27__testmultiplegenomes.RAST.CDS.563, Shewanella_baltica_S32_bc27__testmultiplegenomes.RAST.CDS.1522, Shewanella_baltica_S32_bc27__testmultiplegenomes.RAST.CDS.1897, Shewanella_baltica_S32_bc27__testmultiplegenomes.RAST.CDS.82, Shewanella_baltica_S32_bc27__testmultiplegenomes.RAST.CDS.2718, Shewanella_baltica_S32_bc27__testmultiplegenomes.RAST.CDS.372, Shewanella_baltica_S32_bc27__testmultiplegenomes.RAST.CDS.1019